Pathway: Fatty acid metabolism - Agelaius tricolor (tricolored blackbird) (part 2 of 2)
KEGG pathway atrc01212
Organism: Agelaius tricolor (tricolored blackbird) (Eukaryotes > Animals > Birds > Passeriformes)
The steps and any description are KEGG's general ones. This genome's genes are matched to them by orthology.
Only part of this genome's gene assignments is listed here.

beta-Oxidation (module M00087, complete in this genome)
Step 23: (S)-Hydroxyhexanoyl-CoA <=> 3-Oxohexanoyl-CoA. (S)-Hydroxyhexanoyl-CoA + NAD+ <=> 3-Oxohexanoyl-CoA + NADH + H+ (R04748, EC 1.1.1.211, 1.1.1.35). Catalysed by 3-hydroxyacyl-CoA dehydrogenase: HADH; enoyl-CoA hydratase / 3-hydroxyacyl-CoA dehydrogenase / 3,2-trans-enoyl-CoA isomerase: EHHADH; enoyl-CoA hydratase / long-chain 3-hydroxyacyl-CoA dehydrogenase: HADHA.
Step 24: 3-Oxohexanoyl-CoA <=> Butanoyl-CoA + Acetyl-CoA. Acetyl-CoA + Butanoyl-CoA <=> CoA + 3-Oxohexanoyl-CoA (R01177, EC 2.3.1.16, 2.3.1.9). Catalysed by acetyl-CoA C-acetyltransferase: ACAT1 (139593328), ACAT2 (139594206); acetyl-CoA acyltransferase 2: ACAA2; acetyl-CoA acyltransferase: HADHB; acetyl-CoA acyltransferase 1: ACAA1.
Step 25: Butanoyl-CoA <=> Crotonoyl-CoA. Butanoyl-CoA + FAD <=> FADH2 + Crotonoyl-CoA (R01175, EC 1.3.3.6, 1.3.8.1, 1.3.8.7). Catalysed by acyl-CoA oxidase: ACOX3, ACOX1; butyryl-CoA dehydrogenase: ACADS; acyl-CoA dehydrogenase: ACADM; short-chain 2-methylacyl-CoA dehydrogenase: ACADSB.
Step 26: Crotonoyl-CoA <=> (S)-3-Hydroxybutanoyl-CoA. (S)-3-Hydroxybutanoyl-CoA <=> Crotonoyl-CoA + H2O (R03026, EC 4.2.1.17). Catalysed by enoyl-CoA hydratase: ECHS1; enoyl-CoA hydratase / 3-hydroxyacyl-CoA dehydrogenase / 3,2-trans-enoyl-CoA isomerase: EHHADH; enoyl-CoA hydratase / long-chain 3-hydroxyacyl-CoA dehydrogenase: HADHA.
Step 27: (S)-3-Hydroxybutanoyl-CoA <=> Acetoacetyl-CoA. (S)-3-Hydroxybutanoyl-CoA + NAD+ <=> Acetoacetyl-CoA + NADH + H+ (R01975, EC 1.1.1.35). Catalysed by 3-hydroxyacyl-CoA dehydrogenase: HADH; enoyl-CoA hydratase / 3-hydroxyacyl-CoA dehydrogenase / 3,2-trans-enoyl-CoA isomerase: EHHADH.
Step 28: Acetoacetyl-CoA <=> Acetyl-CoA. 2 Acetyl-CoA <=> CoA + Acetoacetyl-CoA (R00238, EC 2.3.1.16, 2.3.1.9). Catalysed by acetyl-CoA C-acetyltransferase: ACAT1, ACAT2; acetyl-CoA acyltransferase 2: ACAA2; acetyl-CoA acyltransferase: HADHB; acetyl-CoA acyltransferase 1: ACAA1.

Fatty acid elongation in mitochondria (module M00085, complete in this genome)
Step 1: Acyl-CoA + Acetyl-CoA => 3-Oxoacyl-CoA. Acyl-CoA + Acetyl-CoA <=> CoA + 3-Oxoacyl-CoA (R00391, EC 2.3.1.16). Catalysed by acetyl-CoA acyltransferase 2: ACAA2; acetyl-CoA acyltransferase: HADHB.
Step 2: 3-Oxoacyl-CoA => (3S)-3-Hydroxyacyl-CoA. (3S)-3-Hydroxyacyl-CoA + NAD+ <=> 3-Oxoacyl-CoA + NADH + H+ (R01778, EC 1.1.1.211, 1.1.1.35). Catalysed by 3-hydroxyacyl-CoA dehydrogenase: HADH; enoyl-CoA hydratase / long-chain 3-hydroxyacyl-CoA dehydrogenase: HADHA.
Step 3: (3S)-3-Hydroxyacyl-CoA => trans-2,3-Dehydroacyl-CoA. (3S)-3-Hydroxyacyl-CoA <=> trans-2,3-Dehydroacyl-CoA + H2O (R02685, EC 4.2.1.17). Catalysed by enoyl-CoA hydratase: ECHS1; enoyl-CoA hydratase / long-chain 3-hydroxyacyl-CoA dehydrogenase: HADHA.
Step 4: trans-2,3-Dehydroacyl-CoA => Acyl-CoA. Acyl-CoA + NADP+ <=> trans-2,3-Dehydroacyl-CoA + NADPH + H+ (R07162, EC 1.3.1.38). Catalysed by mitochondrial enoyl-[acyl-carrier protein] reductase / trans-2-enoyl-CoA reductase: MECR.
Step 5: From the substrate of step 1: Butanoyl-CoA + Acetyl-CoA <=> 3-Oxohexanoyl-CoA. Reaction R01177 (ACAT1, ACAT2, ACAA2, HADHB, ACAA1), as in step 24 of module M00087.
Step 6: 3-Oxohexanoyl-CoA <=> (S)-Hydroxyhexanoyl-CoA. Reaction R04748 (HADH, EHHADH, HADHA), as in step 23 of module M00087.
Step 7: (S)-Hydroxyhexanoyl-CoA <=> trans-Hex-2-enoyl-CoA. Reaction R04749 (ECHS1, EHHADH, HADHA), as in step 22 of module M00087.
Step 8: trans-Hex-2-enoyl-CoA => Hexanoyl-CoA. trans-Hex-2-enoyl-CoA + NADPH + H+ <=> Hexanoyl-CoA + NADP+ (R06985, EC 1.3.1.38). Catalysed by mitochondrial enoyl-[acyl-carrier protein] reductase / trans-2-enoyl-CoA reductase: MECR.
Step 9: Hexanoyl-CoA + Acetyl-CoA <=> 3-Oxooctanoyl-CoA. Reaction R04747 (ACAA2, HADHB, ACAA1), as in step 20 of module M00087.
Step 10: 3-Oxooctanoyl-CoA <=> (S)-3-Hydroxyoctanoyl-CoA. Reaction R04745 (HADH, EHHADH, HADHA), as in step 19 of module M00087.
Step 11: (S)-3-Hydroxyoctanoyl-CoA <=> trans-Oct-2-enoyl-CoA. Reaction R04746 (ECHS1, EHHADH, HADHA), as in step 18 of module M00087.
Step 12: trans-Oct-2-enoyl-CoA => Octanoyl-CoA. Octanoyl-CoA + NADP+ <=> trans-Oct-2-enoyl-CoA + NADPH + H+ (R03776, EC 1.3.1.38). Catalysed by mitochondrial enoyl-[acyl-carrier protein] reductase / trans-2-enoyl-CoA reductase: MECR.
Step 13: Octanoyl-CoA + Acetyl-CoA <=> 3-Oxodecanoyl-CoA. Reaction R03778 (ACAA2, HADHB, ACAA1), as in step 16 of module M00087.
Step 14: 3-Oxodecanoyl-CoA <=> (S)-Hydroxydecanoyl-CoA. Reaction R04743 (HADH, EHHADH, HADHA), as in step 15 of module M00087.
Step 15: (S)-Hydroxydecanoyl-CoA <=> trans-Dec-2-enoyl-CoA. Reaction R04744 (ECHS1, EHHADH, HADHA), as in step 14 of module M00087.
Step 16: trans-Dec-2-enoyl-CoA => Decanoyl-CoA. Decanoyl-CoA + NADP+ <=> trans-Dec-2-enoyl-CoA + NADPH + H+ (R04753, EC 1.3.1.38). Catalysed by mitochondrial enoyl-[acyl-carrier protein] reductase / trans-2-enoyl-CoA reductase: MECR.
Step 17: Decanoyl-CoA + Acetyl-CoA <=> 3-Oxododecanoyl-CoA. Reaction R04742 (ACAA2, HADHB, ACAA1), as in step 12 of module M00087.
Step 18: 3-Oxododecanoyl-CoA <=> (S)-3-Hydroxydodecanoyl-CoA. Reaction R04741 (HADH, EHHADH, HADHA), as in step 11 of module M00087.
Step 19: (S)-3-Hydroxydodecanoyl-CoA <=> 2-trans-Dodecenoyl-CoA. Reaction R04170 (ECHS1, EHHADH, HADHA), as in step 10 of module M00087.
Step 20: 2-trans-Dodecenoyl-CoA => Lauroyl-CoA. Lauroyl-CoA + NADP+ <=> 2-trans-Dodecenoyl-CoA + NADPH + H+ (R03856, EC 1.3.1.38). Catalysed by mitochondrial enoyl-[acyl-carrier protein] reductase / trans-2-enoyl-CoA reductase: MECR.
Step 21: Lauroyl-CoA + Acetyl-CoA <=> 3-Oxotetradecanoyl-CoA. Reaction R03858 (ACAA2, HADHB, ACAA1), as in step 8 of module M00087.
Step 22: 3-Oxotetradecanoyl-CoA <=> (S)-3-Hydroxytetradecanoyl-CoA. Reaction R04739 (HADH, EHHADH, HADHA), as in step 7 of module M00087.
Step 23: (S)-3-Hydroxytetradecanoyl-CoA <=> trans-Tetradec-2-enoyl-CoA. Reaction R04740 (ECHS1, EHHADH, HADHA), as in step 6 of module M00087.
Step 24: trans-Tetradec-2-enoyl-CoA => Tetradecanoyl-CoA. Tetradecanoyl-CoA + NADP+ <=> trans-Tetradec-2-enoyl-CoA + NADPH + H+ (R03989, EC 1.3.1.38). Catalysed by mitochondrial enoyl-[acyl-carrier protein] reductase / trans-2-enoyl-CoA reductase: MECR.
Step 25: Tetradecanoyl-CoA + Acetyl-CoA <=> 3-Oxopalmitoyl-CoA. Reaction R03991 (ACAA2, HADHB, ACAA1), as in step 4 of module M00087.
Step 26: 3-Oxopalmitoyl-CoA <=> (S)-3-Hydroxyhexadecanoyl-CoA. Reaction R04737 (HADH, EHHADH, HADHA), as in step 3 of module M00087.
Step 27: (S)-3-Hydroxyhexadecanoyl-CoA <=> trans-Hexadec-2-enoyl-CoA. Reaction R04738 (ECHS1, EHHADH, HADHA), as in step 2 of module M00087.
Step 28: trans-Hexadec-2-enoyl-CoA => Palmitoyl-CoA. Palmitoyl-CoA + NADP+ <=> trans-Hexadec-2-enoyl-CoA + NADPH + H+ (R01278, EC 1.3.1.38). Catalysed by mitochondrial enoyl-[acyl-carrier protein] reductase / trans-2-enoyl-CoA reductase: MECR.

beta-Oxidation, peroxisome, VLCFA (module M00861, complete in this genome)
Step 1: (6Z,9Z,12Z,15Z,18Z,21Z)-Tetracosahexaenoyl-CoA => (2E,6Z,9Z,12Z,15Z,18Z,21Z)-Tetracosaheptaenoyl-CoA. (6Z,9Z,12Z,15Z,18Z,21Z)-Tetracosahexaenoyl-CoA + Oxygen <=> (2E,6Z,9Z,12Z,15Z,18Z,21Z)-Tetracosaheptaenoyl-CoA + Hydrogen peroxide (R07934, EC 1.3.3.6). Catalysed by acyl-CoA oxidase: ACOX3, ACOX1.
Step 2: (2E,6Z,9Z,12Z,15Z,18Z,21Z)-Tetracosaheptaenoyl-CoA => (3R,6Z,9Z,12Z,15Z,18Z,21Z)-3-Hydroxytetracosahexaenoyl-CoA. (3R,6Z,9Z,12Z,15Z,18Z,21Z)-3-Hydroxytetracosahexaenoyl-CoA <=> (2E,6Z,9Z,12Z,15Z,18Z,21Z)-Tetracosaheptaenoyl-CoA + H2O (R07935, EC 4.2.1.119). Catalysed by (3R)-3-hydroxyacyl-CoA dehydrogenase / 3a,7a,12a-trihydroxy-5b-cholest-24-enoyl-CoA hydratase / enoyl-CoA hydratase 2: HSD17B4 (139588771).
Step 3: (3R,6Z,9Z,12Z,15Z,18Z,21Z)-3-Hydroxytetracosahexaenoyl-CoA => (6Z,9Z,12Z,15Z,18Z,21Z)-3-Oxotetracosahexaenoyl-CoA. (3R,6Z,9Z,12Z,15Z,18Z,21Z)-3-Hydroxytetracosahexaenoyl-CoA + NAD+ <=> (6Z,9Z,12Z,15Z,18Z,21Z)-3-Oxotetracosahexaenoyl-CoA + NADH + H+ (R07936, EC 1.1.1.-). Catalysed by (3R)-3-hydroxyacyl-CoA dehydrogenase / 3a,7a,12a-trihydroxy-5b-cholest-24-enoyl-CoA hydratase / enoyl-CoA hydratase 2: HSD17B4.
Step 4: (6Z,9Z,12Z,15Z,18Z,21Z)-3-Oxotetracosahexaenoyl-CoA => (4Z,7Z,10Z,13Z,16Z,19Z)-Docosahexaenoyl-CoA. (4Z,7Z,10Z,13Z,16Z,19Z)-Docosahexaenoyl-CoA + Acetyl-CoA <=> CoA + (6Z,9Z,12Z,15Z,18Z,21Z)-3-Oxotetracosahexaenoyl-CoA (R07937, EC 2.3.1.16, 2.3.1.176). Catalysed by acetyl-CoA acyltransferase 1: ACAA1; sterol carrier protein 2: SCP2 (139594520).
Step 5: New starting compound: (6Z,9Z,12Z,15Z,18Z)-Tetracosapentaenoyl-CoA => (2E,6Z,9Z,12Z,15Z,18Z)-Tetracosahexaenoyl-CoA. (6Z,9Z,12Z,15Z,18Z)-Tetracosapentaenoyl-CoA + Oxygen <=> (2E,6Z,9Z,12Z,15Z,18Z)-Tetracosahexaenoyl-CoA + Hydrogen peroxide (R07950, EC 1.3.3.6). Catalysed by acyl-CoA oxidase: ACOX3, ACOX1.
Step 6: (2E,6Z,9Z,12Z,15Z,18Z)-Tetracosahexaenoyl-CoA => (3R,6Z,9Z,12Z,15Z,18Z)-3-Hydroxytetracosapentaenoyl-CoA. (3R,6Z,9Z,12Z,15Z,18Z)-3-Hydroxytetracosapentaenoyl-CoA <=> (2E,6Z,9Z,12Z,15Z,18Z)-Tetracosahexaenoyl-CoA + H2O (R07951, EC 4.2.1.119). Catalysed by (3R)-3-hydroxyacyl-CoA dehydrogenase / 3a,7a,12a-trihydroxy-5b-cholest-24-enoyl-CoA hydratase / enoyl-CoA hydratase 2: HSD17B4.
Step 7: (3R,6Z,9Z,12Z,15Z,18Z)-3-Hydroxytetracosapentaenoyl-CoA => (6Z,9Z,12Z,15Z,18Z)-3-Oxotetracosapentaenoyl-CoA. (3R,6Z,9Z,12Z,15Z,18Z)-3-Hydroxytetracosapentaenoyl-CoA + NAD+ <=> (6Z,9Z,12Z,15Z,18Z)-3-Oxotetracosapentaenoyl-CoA + NADH + H+ (R07952, EC 1.1.1.-). Catalysed by (3R)-3-hydroxyacyl-CoA dehydrogenase / 3a,7a,12a-trihydroxy-5b-cholest-24-enoyl-CoA hydratase / enoyl-CoA hydratase 2: HSD17B4.
Step 8: (6Z,9Z,12Z,15Z,18Z)-3-Oxotetracosapentaenoyl-CoA => (4Z,7Z,10Z,13Z,16Z)-Docosapentaenoyl-CoA. (4Z,7Z,10Z,13Z,16Z)-Docosapentaenoyl-CoA + Acetyl-CoA <=> CoA + (6Z,9Z,12Z,15Z,18Z)-3-Oxotetracosapentaenoyl-CoA (R07953, EC 2.3.1.16, 2.3.1.176). Catalysed by acetyl-CoA acyltransferase 1: ACAA1; sterol carrier protein 2: SCP2.

Fatty acid biosynthesis, initiation (module M00082, complete in this genome)
Step 1: Acetyl-CoA => Malonyl-CoA. ATP + Acetyl-CoA + HCO3- <=> ADP + Orthophosphate + Malonyl-CoA (R00742, EC 6.4.1.2). Catalysed by acetyl-CoA carboxylase / biotin carboxylase 1: ACACA (139600120).
Step 2: Malonyl-CoA => Malonyl-[acyl-carrier protein]. Malonyl-CoA + Acyl-carrier protein <=> CoA + Malonyl-[acyl-carrier protein] (R01626, EC 2.3.1.39, 2.3.1.85). Catalysed by [acyl-carrier-protein] S-malonyltransferase: MCAT (139587909); fatty acid synthase, animal type: FASN.
Step 3: From the substrate of step 1: Acetyl-CoA => Acetyl-[acyl-carrier protein]. Acetyl-CoA + Acyl-carrier protein <=> CoA + Acetyl-[acyl-carrier protein] (R01624, EC 2.3.1.85). Catalysed by fatty acid synthase, animal type: FASN.
Step 4: Acetyl-[acyl-carrier protein] + Malonyl-[acyl-carrier protein] => Acetoacetyl-[acp]. Reaction R04355 (FASN, OXSM), as in step 1 of module M00083.

Further reactions
Hexadecanoic acid => Palmitoyl-CoA. ATP + Hexadecanoic acid + CoA <=> AMP + Palmitoyl-CoA + Diphosphate (R01280, EC 6.2.1.3). Catalysed by long-chain-fatty-acid---CoA ligase: ACSL1 (139592392), ACSL3 (139594879), ACSL4 (139597301), ACSL6 (139597651), ACSL5 (139599188); long-chain-fatty-acid---CoA ligase: ACSBG1 (139596944), ACSBG2 (139602203).
Hexadecanoyl-[acp] => Hexadecanoic acid. Hexadecanoyl-[acp] + H2O <=> Acyl-carrier protein + Hexadecanoic acid (R01706, EC 2.3.1.85). Catalysed by fatty acid synthase, animal type: FASN.
Hexadecanoyl-[acp] => 3-Oxostearoyl-[acp]. Hexadecanoyl-[acp] + Malonyl-[acyl-carrier protein] <=> 3-Oxostearoyl-[acp] + Acyl-carrier protein + CO2 (R07762, EC 2.3.1.179, 2.3.1.199). Catalysed by 3-oxoacyl-[acyl-carrier-protein] synthase II: OXSM; elongation of very long chain fatty acids protein 6: ELOVL6 (139592207), ELOVL3 (139595314).
Palmitoyl-CoA => Hexadecanoic acid. Palmitoyl-CoA + H2O <=> CoA + Hexadecanoic acid (R01274, EC 3.1.2.22). Catalysed by palmitoyl-protein thioesterase: PPT2 (139586246), PPT1 (139603000).
Palmitoyl-CoA => 3-Oxostearoyl-CoA. Malonyl-CoA + Palmitoyl-CoA <=> 3-Oxostearoyl-CoA + CoA + CO2 (R07758, EC 2.3.1.199). Catalysed by elongation of very long chain fatty acids protein 6: ELOVL6, ELOVL3.
3-Oxostearoyl-CoA => 3-Hydroxyoctadecanoyl-CoA. 3-Oxostearoyl-CoA + NADPH + H+ <=> 3-Hydroxyoctadecanoyl-CoA + NADP+ (R07759, EC 1.1.1.330). Catalysed by 17beta-estradiol 17-dehydrogenase / very-long-chain 3-oxoacyl-CoA reductase: HSD17B12 (139590228).
3-Hydroxyoctadecanoyl-CoA => (2E)-Octadecenoyl-CoA. 3-Hydroxyoctadecanoyl-CoA <=> (2E)-Octadecenoyl-CoA + H2O (R07760, EC 4.2.1.134). Catalysed by very-long-chain (3R)-3-hydroxyacyl-CoA dehydratase: HACD4 (139589000), HACD1 (139590927), HACD2 (139593856), HACD3 (139596723).
(2E)-Octadecenoyl-CoA => Stearoyl-CoA. (2E)-Octadecenoyl-CoA + NADPH + H+ <=> Stearoyl-CoA + NADP+ (R07761, EC 1.3.1.93). Catalysed by very-long-chain enoyl-CoA reductase: TECR (139585688), 139594317.
Links Stearoyl-CoA and Oleoyl-CoA. Stearoyl-CoA + 2 Ferrocytochrome b5 + Oxygen + 2 H+ <=> Oleoyl-CoA + 2 Ferricytochrome b5 + 2 H2O (R02222, EC 1.14.19.1). Catalysed by stearoyl-CoA desaturase (Delta-9 desaturase): SCD5 (139592113), SCD (139595575).
Linoleoyl-CoA => gamma-Linolenoyl-CoA. Linoleoyl-CoA + 2 Ferrocytochrome b5 + Oxygen + 2 H+ <=> gamma-Linolenoyl-CoA + 2 Ferricytochrome b5 + 2 H2O (R03814, EC 1.14.19.3). Catalysed by acyl-CoA 6-desaturase (Delta-6 desaturase): 139590583.
(9Z,12Z,15Z)-Octadecatrienoyl-CoA => (6Z,9Z,12Z,15Z)-Octadecatetraenoyl-CoA. (9Z,12Z,15Z)-Octadecatrienoyl-CoA + 2 Ferrocytochrome b5 + Oxygen + 2 H+ <=> (6Z,9Z,12Z,15Z)-Octadecatetraenoyl-CoA + 2 Ferricytochrome b5 + 2 H2O (R07933, EC 1.14.19.3). Catalysed by acyl-CoA 6-desaturase (Delta-6 desaturase): 139590583.
Oleoyl-CoA => (6Z,9Z)-Octadecadienoyl-CoA. Oleoyl-CoA + 2 Ferrocytochrome b5 + Oxygen + 2 H+ <=> (6Z,9Z)-Octadecadienoyl-CoA + 2 Ferricytochrome b5 + 2 H2O (R12167, EC 1.14.19.3). Catalysed by acyl-CoA 6-desaturase (Delta-6 desaturase): 139590583.
L-Palmitoylcarnitine => Palmitoyl-CoA. Palmitoyl-CoA + L-Carnitine <=> CoA + L-Palmitoylcarnitine (R01923, EC 2.3.1.21). Catalysed by carnitine O-palmitoyltransferase 1, liver isoform: CPT1A (139590249); carnitine O-palmitoyltransferase 2: CPT2 (139594523); carnitine O-palmitoyltransferase 1, muscle isoform: CPT1B (139585650).
(9Z,12Z,15Z,18Z,21Z)-Tetracosapentaenoyl-CoA => (6Z,9Z,12Z,15Z,18Z,21Z)-Tetracosahexaenoyl-CoA. (9Z,12Z,15Z,18Z,21Z)-Tetracosapentaenoyl-CoA + 2 Ferrocytochrome b5 + Oxygen + 2 H+ <=> (6Z,9Z,12Z,15Z,18Z,21Z)-Tetracosahexaenoyl-CoA + 2 Ferricytochrome b5 + 2 H2O (R11110, EC 1.14.19.3). Catalysed by acyl-CoA 6-desaturase (Delta-6 desaturase): 139590583.
(9Z,12Z,15Z,18Z)-Tetracosatetraenoyl-CoA => (6Z,9Z,12Z,15Z,18Z)-Tetracosapentaenoyl-CoA. (9Z,12Z,15Z,18Z)-Tetracosatetraenoyl-CoA + 2 Ferrocytochrome b5 + Oxygen + 2 H+ <=> (6Z,9Z,12Z,15Z,18Z)-Tetracosapentaenoyl-CoA + 2 Ferricytochrome b5 + 2 H2O (R11111, EC 1.14.19.3). Catalysed by acyl-CoA 6-desaturase (Delta-6 desaturase): 139590583.
Icosenoyl-CoA => (8Z,11Z)-Icosadienoyl-CoA. Icosenoyl-CoA + 2 Ferrocytochrome b5 + Oxygen + 2 H+ <=> (8Z,11Z)-Icosadienoyl-CoA + 2 Ferricytochrome b5 + 2 H2O (R12168, EC 1.14.19.3). Catalysed by acyl-CoA 6-desaturase (Delta-6 desaturase): 139590583.
(11Z,14Z,17Z)-Icosatrienoyl-CoA => (8Z,11Z,14Z,17Z)-Icosatetraenoyl-CoA. (11Z,14Z,17Z)-Icosatrienoyl-CoA + 2 Ferrocytochrome b5 + Oxygen + 2 H+ <=> (8Z,11Z,14Z,17Z)-Icosatetraenoyl-CoA + 2 Ferricytochrome b5 + 2 H2O (R12170, EC 1.14.19.3). Catalysed by acyl-CoA 6-desaturase (Delta-6 desaturase): 139590583.
(11Z,14Z)-Icosadienoyl-CoA => 8,11,14-Eicosatrienoyl-CoA. (11Z,14Z)-Icosadienoyl-CoA + 2 Ferrocytochrome b5 + Oxygen + 2 H+ <=> 8,11,14-Eicosatrienoyl-CoA + 2 Ferricytochrome b5 + 2 H2O (R12171, EC 1.14.19.3). Catalysed by acyl-CoA 6-desaturase (Delta-6 desaturase): 139590583.
Malonate => Malonyl-CoA. ATP + Malonate + CoA <=> AMP + Diphosphate + Malonyl-CoA (R12300, EC 6.2.1.76, 6.2.1.-). Catalysed by malonyl-CoA/methylmalonyl-CoA synthetase: ACSF3 (139596504).

Other genes on the map
ELOVL2 (139602352): elongation of very long chain fatty acids protein 2 [K10205; EC 2.3.1.199]
ELOVL5 (139597336): elongation of very long chain fatty acids protein 5 [K10244; EC 2.3.1.199]
ELOVL1 (139594416): elongation of very long chain fatty acids protein 1 [K10247; EC 2.3.1.199]
139585352: elongation of very long chain fatty acids protein 4 [K10249; EC 2.3.1.199]
ELOVL4 (139598165): elongation of very long chain fatty acids protein 4 [K10249; EC 2.3.1.199]
ELOVL7 (139589184): elongation of very long chain fatty acids protein 7 [K10250; EC 2.3.1.199]

Modules complete in this genome
beta-Oxidation, acyl-CoA synthesis (M00086)
Fatty acid elongation in endoplasmic reticulum (M00415)
Fatty acid biosynthesis, initiation (M00082)
Fatty acid biosynthesis, elongation (M00083)
Fatty acid elongation in mitochondria (M00085)
beta-Oxidation (M00087)
beta-Oxidation, peroxisome, VLCFA (M00861)
